# Cardiolipin Biosynthesis CL(8:0/11:0/12:0/19:0) (SMP0667513)

Organism: Rattus norvegicus
Category: Metabolite Pathway / Metabolic
Propagated by homology from SMP0226618

## Description
Cardiolipin (CL) is an important component of the inner mitochondrial membrane where it constitutes about 20% of the total lipid composition. It is essential for the optimal function of numerous enzymes that are involved in mitochondrial energy metabolism (Wikipedia). Cardiolipin biosynthesis occurs mainly in the mitochondria, but there also exists an alternative synthesis route for CDP-diacylglycerol that takes place in the endoplasmic reticulum. This second route may supplement this pathway. All membrane-localized enzymes are coloured dark green in the image. First, dihydroxyacetone phosphate (or glycerone phosphate) from glycolysis is used by the cytosolic enzyme glycerol-3-phosphate dehydrogenase [NAD(+)] to synthesize sn-glycerol 3-phosphate. Second, the mitochondrial outer membrane enzyme glycerol-3-phosphate acyltransferase esterifies an acyl-group to the sn-1 position of sn-glycerol 3-phosphate to form 1-acyl-sn-glycerol 3-phosphate (lysophosphatidic acid or LPA). Third, the enzyme 1-acyl-sn-glycerol-3-phosphate acyltransferase converts LPA into phosphatidic acid (PA or 1,2-diacyl-sn-glycerol 3-phosphate) by esterifying an acyl-group to the sn-2 position of the glycerol backbone. PA is then transferred to the inner mitochondrial membrane to continue cardiolipin synthesis. Fourth, magnesium-dependent phosphatidate cytidylyltransferase catalyzes the conversion of PA into CDP-diacylglycerol. Fifth, CDP-diacylglycerol--glycerol-3-phosphate 3-phosphatidyltransferase synthesizes phosphatidylglycerophosphate (PGP). Sixth, phosphatidylglycerophosphatase and protein-tyrosine phosphatase dephosphorylates PGP to form phosphatidylglycerol (PG). Last, cardiolipin synthase catalyzes the synthesis of cardiolipin by transferring a phosphatidyl group from a second CDP-diacylglycerol to PG. It requires a divalent metal cation cofactor.

## References
PMID 15057822, PMID 22673903, PMID 15489334, PMID 15632090